A KEGG organism pathway
Organism: Lolium rigidum (rigid ryegrass) (Eukaryotes > Plants > Monocots > Grass family) (part 1 of 4)
The steps and any description are KEGG's general ones. This genome's genes are matched to them by orthology.

Reaction sequence 1 (genes listed for only part of it):
1. (9Z,12Z,15Z)-Octadecatrienoic acid <=> 13(S)-HPOT. (9Z,12Z,15Z)-Octadecatrienoic acid + Oxygen <=> 13(S)-HPOT (R07869, EC 1.13.11.12). Catalysed by lipoxygenase: 124677673, 124687544, 124692003, 124692005, 124692006, 124693571, 124701207, 124708306.
2. 13(S)-HPOT <=> (9Z,15Z)-(13S)-12,13-Epoxyoctadeca-9,11,15-trienoic acid. 13(S)-HPOT <=> (9Z,15Z)-(13S)-12,13-Epoxyoctadeca-9,11,15-trienoic acid + H2O (R07863, EC 4.2.1.92). Catalysed by hydroperoxide dehydratase: 124684017, 124692027, 124695025, 124695072, 124696772, 124696997, 124700662, 124700666, 124704182.
3. (9Z,15Z)-(13S)-12,13-Epoxyoctadeca-9,11,15-trienoic acid <=> (9S,13S,15Z)-12-Oxophyto-10,15-dienoate (R03402, EC 5.3.99.6). Catalysed by allene oxide cyclase: 124698652.
4. (9S,13S,15Z)-12-Oxophyto-10,15-dienoate <=> (9S,13S,15Z)-12-Oxo-10,11-dihydrophyto-15-enoate. (9S,13S,15Z)-12-Oxo-10,11-dihydrophyto-15-enoate + NADP+ <=> (9S,13S,15Z)-12-Oxophyto-10,15-dienoate + NADPH + H+ (R03401, EC 1.3.1.42). Catalysed by 12-oxophytodienoic acid reductase: 124648419, 124695124.
5. (9S,13S,15Z)-12-Oxo-10,11-dihydrophyto-15-enoate <=> OPC8-CoA. ATP + (9S,13S,15Z)-12-Oxo-10,11-dihydrophyto-15-enoate + CoA <=> AMP + Diphosphate + OPC8-CoA (R07887, EC 6.2.1.-). Catalysed by OPC-8:0 CoA ligase 1: 124701325.
6. OPC8-CoA <=> trans-2-Enoyl-OPC8-CoA. OPC8-CoA + FAD <=> trans-2-Enoyl-OPC8-CoA + FADH2 (R07888, EC 1.3.3.6). Catalysed by acyl-CoA oxidase: 124646663, 124646664, 124684967, 124684983, 124691945, 124691972, 124692279, 124692298, 124702963, 124702982, 124707255.
7. trans-2-Enoyl-OPC8-CoA <=> 3-Oxo-OPC8-CoA. 3-Hydroxy-OPC8-CoA <=> trans-2-Enoyl-OPC8-CoA + H2O (R07889, EC 4.2.1.17). Catalysed by enoyl-CoA hydratase/3-hydroxyacyl-CoA dehydrogenase: 124646493, 124681498, 124685883, 124692136, 124692151, 124696462, 124706732, 124707737. Alternatively: 3-Hydroxy-OPC8-CoA + NAD+ <=> 3-Oxo-OPC8-CoA + NADH + H+ (R07890, EC 1.1.1.211, 1.1.1.35). Catalysed by enoyl-CoA hydratase/3-hydroxyacyl-CoA dehydrogenase: 124646493, 124681498, 124685883, 124692136, 124692151, 124696462, 124706732, 124707737.
8. 3-Oxo-OPC8-CoA <=> OPC6-CoA. OPC6-CoA + Acetyl-CoA <=> CoA + 3-Oxo-OPC8-CoA (R07891, EC 2.3.1.16). Catalysed by acetyl-CoA acyltransferase 1: 124650647, 124691063, 124693535.
9. OPC6-CoA <=> trans-2-Enoyl-OPC6-CoA. OPC6-CoA + FAD <=> trans-2-Enoyl-OPC6-CoA + FADH2 (R07892, EC 1.3.3.6). Catalysed by acyl-CoA oxidase: 124646663, 124646664, 124684967, 124684983, 124691945, 124691972, 124692279, 124692298, 124702963, 124702982, 124707255.
10. trans-2-Enoyl-OPC6-CoA <=> 3-Oxo-OPC6-CoA. 3-Hydroxy-OPC6-CoA <=> trans-2-Enoyl-OPC6-CoA + H2O (R07893, EC 4.2.1.17). Catalysed by enoyl-CoA hydratase/3-hydroxyacyl-CoA dehydrogenase: 124646493, 124681498, 124685883, 124692136, 124692151, 124696462, 124706732, 124707737. Alternatively: 3-Hydroxy-OPC6-CoA + NAD+ <=> 3-Oxo-OPC6-CoA + NADH + H+ (R07894, EC 1.1.1.211, 1.1.1.35). Catalysed by enoyl-CoA hydratase/3-hydroxyacyl-CoA dehydrogenase: 124646493, 124681498, 124685883, 124692136, 124692151, 124696462, 124706732, 124707737.
11. 3-Oxo-OPC6-CoA <=> OPC4-CoA. OPC4-CoA + Acetyl-CoA <=> CoA + 3-Oxo-OPC6-CoA (R07895, EC 2.3.1.16). Catalysed by acetyl-CoA acyltransferase 1: 124650647, 124691063, 124693535.
12. OPC4-CoA <=> trans-2-Enoyl-OPC4-CoA. OPC4-CoA + FAD <=> trans-2-Enoyl-OPC4-CoA + FADH2 (R07896, EC 1.3.3.6). Catalysed by acyl-CoA oxidase: 124646663, 124646664, 124684967, 124684983, 124691945, 124691972, 124692279, 124692298, 124702963, 124702982, 124707255.
13. trans-2-Enoyl-OPC4-CoA <=> 3-Oxo-OPC4-CoA. 3-Hydroxy-OPC4-CoA <=> trans-2-Enoyl-OPC4-CoA + H2O (R07897, EC 4.2.1.17). Catalysed by enoyl-CoA hydratase/3-hydroxyacyl-CoA dehydrogenase: 124646493, 124681498, 124685883, 124692136, 124692151, 124696462, 124706732, 124707737. Alternatively: 3-Hydroxy-OPC4-CoA + NAD+ <=> 3-Oxo-OPC4-CoA + NADH + H+ (R07898, EC 1.1.1.211, 1.1.1.35). Catalysed by enoyl-CoA hydratase/3-hydroxyacyl-CoA dehydrogenase: 124646493, 124681498, 124685883, 124692136, 124692151, 124696462, 124706732, 124707737.
14. 3-Oxo-OPC4-CoA <=> (+)-7-Isojasmonic acid CoA. (+)-7-Isojasmonic acid CoA + Acetyl-CoA <=> CoA + 3-Oxo-OPC4-CoA (R07899, EC 2.3.1.16). Catalysed by acetyl-CoA acyltransferase 1: 124650647, 124691063, 124693535.
15. (+)-7-Isojasmonic acid CoA => (+)-7-Isojasmonic acid. Reaction R07902. No gene is listed for this step.

Reaction sequence 2:
1. L-Phenylalanine <=> trans-Cinnamate. L-Phenylalanine <=> trans-Cinnamate + Ammonia (R00697, EC 4.3.1.24, 4.3.1.25). Catalysed by phenylalanine ammonia-lyase: 124660634, 124660745, 124661086, 124661149, 124665331, 124667241, 124667243, 124671371, 124673965, 124674091, 124676164, 124676165, 124676660, 124676972, 124678149, 124678150, 124678980, 124687892, 124687903, 124692160, 124692161, 124692183, 124692569, 124692571, 124692591; phenylalanine/tyrosine ammonia-lyase: 124658175, 124658180, 124692572, 124692590.
2. trans-Cinnamate <=> 4-Coumarate. trans-Cinnamate + [Reduced NADPH---hemoprotein reductase] + Oxygen <=> 4-Coumarate + [Oxidized NADPH---hemoprotein reductase] + H2O (R02253, EC 1.14.14.91). Catalysed by trans-cinnamate 4-monooxygenase: 124665103, 124665217, 124667733, 124667951, 124668244, 124668519, 124674080, 124674244, 124685924, 124689715.
3. New starting compound: L-Tyrosine <=> 4-Coumarate. L-Tyrosine <=> 4-Coumarate + Ammonia (R00737, EC 4.3.1.25). Catalysed by phenylalanine/tyrosine ammonia-lyase: 124658175, 124658180, 124692572, 124692590.
4. 4-Coumarate <=> p-Coumaroyl-CoA. ATP + 4-Coumarate + CoA <=> AMP + Diphosphate + p-Coumaroyl-CoA (R01616, EC 6.2.1.12). Catalysed by 4-coumarate--CoA ligase: 124649523, 124649774, 124661624, 124665222, 124670925, 124678317, 124680574, 124682462, 124683015, 124684315, 124691823, 124691837, 124692921, 124696562, 124696795, 124699483, 124699802, 124701247, 124701463.
5. p-Coumaroyl-CoA <=> 4-Hydroxycinnamyl aldehyde. 4-Hydroxycinnamyl aldehyde + CoA + NADP+ <=> p-Coumaroyl-CoA + NADPH + H+ (R01615, EC 1.2.1.44). Catalysed by cinnamoyl-CoA reductase: 124652367, 124653489, 124653532, 124655021, 124682057, 124682152, 124688790, 124688791, 124688793, 124688794, 124688942, 124688943, 124688944, 124688945, 124688947, 124688948, 124690935, 124691043, 124691044, 124691805, 124691848, 124697826, 124706337.
6. 4-Hydroxycinnamyl aldehyde <=> 4-Coumaryl alcohol. 4-Hydroxycinnamyl aldehyde + NADPH + H+ <=> 4-Coumaryl alcohol + NADP+ (R07437, EC 1.1.1.195). Catalysed by cinnamyl-alcohol dehydrogenase: 124649966, 124654730, 124655002, 124655187, 124655302, 124675201, 124677959, 124678171, 124678195, 124678196, 124678542, 124680339, 124683086, 124685035, 124686186, 124689292, 124691876, 124705709.
7. From the product of step 4: p-Coumaroyl-CoA <=> 4-Coumaroylshikimate. p-Coumaroyl-CoA + Shikimate <=> CoA + 4-Coumaroylshikimate (R02416, EC 2.3.1.133). Catalysed by shikimate O-hydroxycinnamoyltransferase: 124646653, 124647271, 124649951, 124650114, 124653401, 124667467, 124670671, 124671016, 124671021, 124671090, 124671092, 124671106, 124674381, 124675700, 124679501, 124681730, 124682253, 124688495, 124688584, 124688667, 124694164, 124694213, 124694443, 124695078, 124700927, 124703475, 124703930, 124705587, 124705690, 124706389, 124707817, 124707876.
8. 4-Coumaroylshikimate <=> 5-O-Caffeoylshikimic acid. 4-Coumaroylshikimate + [Reduced NADPH---hemoprotein reductase] + Oxygen <=> 5-O-Caffeoylshikimic acid + [Oxidized NADPH---hemoprotein reductase] + H2O (R06582, EC 1.14.14.96). Catalysed by 5-O-(4-coumaroyl)-D-quinate 3'-monooxygenase: 124662229, 124707437.
9. 5-O-Caffeoylshikimic acid <=> Caffeoyl-CoA. 5-O-Caffeoylshikimic acid + CoA <=> Caffeoyl-CoA + Shikimate (R07433, EC 2.3.1.133). Catalysed by shikimate O-hydroxycinnamoyltransferase: 124646653, 124647271, 124649951, 124650114, 124653401, 124667467, 124670671, 124671016, 124671021, 124671090, 124671092, 124671106, 124674381, 124675700, 124679501, 124681730, 124682253, 124688495, 124688584, 124688667, 124694164, 124694213, 124694443, 124695078, 124700927, 124703475, 124703930, 124705587, 124705690, 124706389, 124707817, 124707876.
10. Caffeoyl-CoA <=> Feruloyl-CoA. S-Adenosyl-L-methionine + Caffeoyl-CoA <=> S-Adenosyl-L-homocysteine + Feruloyl-CoA (R01942, EC 2.1.1.104). Catalysed by caffeoyl-CoA O-methyltransferase: 124656363, 124657178, 124685085, 124685101.
11. Feruloyl-CoA <=> Coniferyl aldehyde. Coniferyl aldehyde + CoA + NADP+ <=> Feruloyl-CoA + NADPH + H+ (R02193, EC 1.2.1.44). Catalysed by cinnamoyl-CoA reductase: 124652367, 124653489, 124653532, 124655021, 124682057, 124682152, 124688790, 124688791, 124688793, 124688794, 124688942, 124688943, 124688944, 124688945, 124688947, 124688948, 124690935, 124691043, 124691044, 124691805, 124691848, 124697826, 124706337.
12. Coniferyl aldehyde <=> Coniferyl alcohol. Coniferyl alcohol + NADP+ <=> Coniferyl aldehyde + NADPH + H+ (R02593, EC 1.1.1.195). Catalysed by cinnamyl-alcohol dehydrogenase: 124649966, 124654730, 124655002, 124655187, 124655302, 124675201, 124677959, 124678171, 124678195, 124678196, 124678542, 124680339, 124683086, 124685035, 124686186, 124689292, 124691876, 124705709.
13. From the product of step 11: Coniferyl aldehyde <=> 5-Hydroxyconiferaldehyde. Coniferyl aldehyde + NADPH + H+ + Oxygen <=> 5-Hydroxyconiferaldehyde + NADP+ + H2O (R06572, EC 1.14.13.-). Catalysed by ferulate-5-hydroxylase: 124683804, 124683807, 124683871, 124695583, 124705912, 124705919.
14. 5-Hydroxyconiferaldehyde <=> Sinapoyl aldehyde. 5-Hydroxyconiferaldehyde + S-Adenosyl-L-methionine <=> Sinapoyl aldehyde + S-Adenosyl-L-homocysteine (R06576, EC 2.1.1.68). Catalysed by caffeic acid 3-O-methyltransferase / acetylserotonin O-methyltransferase / flavone 3'-O-methyltransferase: 124687367.
15. Sinapoyl aldehyde <=> Sinapyl alcohol. Sinapyl alcohol + NADP+ <=> Sinapoyl aldehyde + NADPH + H+ (R03918, EC 1.1.1.195). Catalysed by cinnamyl-alcohol dehydrogenase: 124649966, 124654730, 124655002, 124655187, 124655302, 124675201, 124677959, 124678171, 124678195, 124678196, 124678542, 124680339, 124683086, 124685035, 124686186, 124689292, 124691876, 124705709.

Reaction sequence 3 (genes listed for only part of it):
1. (S)-2,3-Epoxysqualene <=> Cycloartenol (R03200, EC 5.4.99.8). Catalysed by cycloartenol synthase: 124668205.
2. Cycloartenol <=> 24-Methylidenecycloartanol. Cycloartenol + S-Adenosyl-L-methionine <=> 24-Methylidenecycloartanol + S-Adenosyl-L-homocysteine (R07481, EC 2.1.1.41). Catalysed by sterol 24-C-methyltransferase: 124674874, 124674972, 124697778.
3. 24-Methylidenecycloartanol <=> 3beta-Hydroxy-4beta,14alpha-dimethyl-9beta,19-cyclo-5alpha-ergost-24(24(1))-en-4alpha-carboxylate. Reaction R12377. No gene is listed for this step.
4. 3beta-Hydroxy-4beta,14alpha-dimethyl-9beta,19-cyclo-5alpha-ergost-24(24(1))-en-4alpha-carboxylate <=> Cycloeucalenone. 3beta-Hydroxy-4beta,14alpha-dimethyl-9beta,19-cyclo-5alpha-ergost-24(24(1))-en-4alpha-carboxylate + NAD+ <=> Cycloeucalenone + NADH + CO2 + H+ (R12371, EC 1.1.1.418). Catalysed by plant 3beta-hydroxysteroid-4alpha-carboxylate 3-dehydrogenase: 124655051, 124655997, 124671193, 124671537, 124680552, 124697677, 124702629.
5. Cycloeucalenone <=> Cycloeucalenol. Reaction R12399. No gene is listed for this step.
6. Cycloeucalenol <=> Obtusifoliol (R03775, EC 5.5.1.9). Catalysed by cycloeucalenol cycloisomerase: 124681258.
7. Obtusifoliol <=> 4alpha-Methyl-5alpha-ergosta-8,14,24(28)-trien-3beta-ol. Reaction R05731. No gene is listed for this step.
8. 4alpha-Methyl-5alpha-ergosta-8,14,24(28)-trien-3beta-ol <=> 4alpha-Methylfecosterol. 4alpha-Methyl-5alpha-ergosta-8,14,24(28)-trien-3beta-ol + NADPH + H+ <=> 4alpha-Methylfecosterol + NADP+ (R07483, EC 1.3.1.70). Catalysed by Delta14-sterol reductase: 124649409.
9. 4alpha-Methylfecosterol <=> 24-Methylenelophenol (R07484, EC 5.3.3.5). Catalysed by cholestenol Delta-isomerase: 124659694, 124670049.
10. 24-Methylenelophenol <=> 24-Ethylidenelophenol. S-Adenosyl-L-methionine + 24-Methylenelophenol <=> S-Adenosyl-L-homocysteine + 24-Ethylidenelophenol (R05776, EC 2.1.1.143). Catalysed by 24-methylenesterol C-methyltransferase: 124695336.
11. 24-Ethylidenelophenol <=> 4alpha-Carboxy-stigmasta-7,24(24(1))-dien-3beta-ol. 24-Ethylidenelophenol + 6 Ferrocytochrome b5 + 3 Oxygen + 6 H+ <=> 4alpha-Carboxy-stigmasta-7,24(24(1))-dien-3beta-ol + 6 Ferricytochrome b5 + 4 H2O (R12379, EC 1.14.18.11). Catalysed by plant 4alpha-monomethylsterol monooxygenase: 124703173.
12. 4alpha-Carboxy-stigmasta-7,24(24(1))-dien-3beta-ol <=> Avenastenone. 4alpha-Carboxy-stigmasta-7,24(24(1))-dien-3beta-ol + NAD+ <=> Avenastenone + NADH + CO2 + H+ (R12376, EC 1.1.1.418). Catalysed by plant 3beta-hydroxysteroid-4alpha-carboxylate 3-dehydrogenase: 124655051, 124655997, 124671193, 124671537, 124680552, 124697677, 124702629.
13. Avenastenone <=> Delta7-Avenasterol. Reaction R12401. No gene is listed for this step.
14. Delta7-Avenasterol <=> 5-Dehydroavenasterol. Reaction R07486. No gene is listed for this step.
15. 5-Dehydroavenasterol <=> Isofucosterol. Reaction R07487. No gene is listed for this step.
16. Isofucosterol <=> beta-Sitosterol. Reaction R07488. No gene is listed for this step.
17. From the product of step 9: 24-Methylenelophenol <=> 3beta-Hydroxyergosta-7,24(24(1))-dien-4alpha-carboxylate. 24-Methylenelophenol + 6 Ferrocytochrome b5 + 3 Oxygen + 6 H+ <=> 3beta-Hydroxyergosta-7,24(24(1))-dien-4alpha-carboxylate + 6 Ferricytochrome b5 + 4 H2O (R12378, EC 1.14.18.11). Catalysed by plant 4alpha-monomethylsterol monooxygenase: 124703173.
18. 3beta-Hydroxyergosta-7,24(24(1))-dien-4alpha-carboxylate <=> Episterone. 3beta-Hydroxyergosta-7,24(24(1))-dien-4alpha-carboxylate + NAD+ <=> Episterone + NADH + CO2 + H+ (R12375, EC 1.1.1.418). Catalysed by plant 3beta-hydroxysteroid-4alpha-carboxylate 3-dehydrogenase: 124655051, 124655997, 124671193, 124671537, 124680552, 124697677, 124702629.
19. Episterone <=> Episterol. Reaction R12400. No gene is listed for this step.
20. Episterol <=> 5-Dehydroepisterol. Reaction R07491. No gene is listed for this step.
21. 5-Dehydroepisterol <=> 24-Methylenecholesterol. Reaction R07492. No gene is listed for this step.
22. 24-Methylenecholesterol <=> Campesterol. Reaction R07493. No gene is listed for this step.

Reaction sequence 4 (genes listed for only part of it):
1. Chorismate <=> Isochorismate (R01717, EC 5.4.4.2). Catalysed by menaquinone-specific isochorismate synthase: 124653770; isochorismate synthase / 2-succinyl-5-enolpyruvyl-6-hydroxy-3-cyclohexene-1-carboxylate synthase / 2-succinyl-6-hydroxy-2,4-cyclohexadiene-1-carboxylate synthase / o-succinylbenzoate synthase: 124692763.
2. Isochorismate <=> 2-Succinyl-5-enolpyruvyl-6-hydroxy-3-cyclohexene-1-carboxylate. Isochorismate + 2-Oxoglutarate <=> 2-Succinyl-5-enolpyruvyl-6-hydroxy-3-cyclohexene-1-carboxylate + CO2 (R08165, EC 2.2.1.9). Catalysed by isochorismate synthase / 2-succinyl-5-enolpyruvyl-6-hydroxy-3-cyclohexene-1-carboxylate synthase / 2-succinyl-6-hydroxy-2,4-cyclohexadiene-1-carboxylate synthase / o-succinylbenzoate synthase: 124692763.
3. 2-Succinyl-5-enolpyruvyl-6-hydroxy-3-cyclohexene-1-carboxylate <=> (1R,6R)-6-Hydroxy-2-succinylcyclohexa-2,4-diene-1-carboxylate. 2-Succinyl-5-enolpyruvyl-6-hydroxy-3-cyclohexene-1-carboxylate <=> (1R,6R)-6-Hydroxy-2-succinylcyclohexa-2,4-diene-1-carboxylate + Pyruvate (R08166, EC 4.2.99.20). Catalysed by isochorismate synthase / 2-succinyl-5-enolpyruvyl-6-hydroxy-3-cyclohexene-1-carboxylate synthase / 2-succinyl-6-hydroxy-2,4-cyclohexadiene-1-carboxylate synthase / o-succinylbenzoate synthase: 124692763.
4. (1R,6R)-6-Hydroxy-2-succinylcyclohexa-2,4-diene-1-carboxylate <=> 2-Succinylbenzoate. 2-Succinylbenzoate + H2O <=> (1R,6R)-6-Hydroxy-2-succinylcyclohexa-2,4-diene-1-carboxylate (R04031, EC 4.2.1.113). Catalysed by isochorismate synthase / 2-succinyl-5-enolpyruvyl-6-hydroxy-3-cyclohexene-1-carboxylate synthase / 2-succinyl-6-hydroxy-2,4-cyclohexadiene-1-carboxylate synthase / o-succinylbenzoate synthase: 124692763.
5. 2-Succinylbenzoate <=> 2-Succinylbenzoyl-CoA. ATP + 2-Succinylbenzoate + CoA <=> AMP + Diphosphate + 2-Succinylbenzoyl-CoA (R04030, EC 6.2.1.26). Catalysed by o-succinylbenzoate---CoA ligase: 124690462.
6. 2-Succinylbenzoyl-CoA <=> 1,4-Dihydroxy-2-naphthoyl-CoA. 2-Succinylbenzoyl-CoA <=> 1,4-Dihydroxy-2-naphthoyl-CoA + H2O (R07263, EC 4.1.3.36). Catalysed by naphthoate synthase: 124667355.
7. 1,4-Dihydroxy-2-naphthoyl-CoA <=> 1,4-Dihydroxy-2-naphthoate. 1,4-Dihydroxy-2-naphthoyl-CoA + H2O <=> 1,4-Dihydroxy-2-naphthoate + CoA (R07262, EC 3.1.2.28). Catalysed by 1,4-dihydroxy-2-naphthoyl-CoA hydrolase: 124646435, 124649539, 124686414, 124700131.
8. 1,4-Dihydroxy-2-naphthoate => 2-Carboxy-1,4-naphthoquinone. Reaction R12254. No gene is listed for this step.
9. 2-Carboxy-1,4-naphthoquinone + Phytyl diphosphate <=> 2-Phytyl-1,4-naphthoquinone. Phytyl diphosphate + 2-Carboxy-1,4-naphthoquinone <=> 2-Phytyl-1,4-naphthoquinone + Diphosphate + CO2 (R12255, EC 2.5.1.130). Catalysed by 2-carboxy-1,4-naphthoquinone phytyltransferase: 124683514.
10. 2-Phytyl-1,4-naphthoquinone <=> Demethylphylloquinol. 2-Phytyl-1,4-naphthoquinone + NADPH + H+ <=> Demethylphylloquinol + NADP+ (R11061, EC 1.6.5.12). Catalysed by demethylphylloquinone reductase: 124685253.
11. Demethylphylloquinol <=> Phylloquinol. Demethylphylloquinol + S-Adenosyl-L-methionine <=> Phylloquinol + S-Adenosyl-L-homocysteine (R04994, EC 2.1.1.329). Catalysed by demethylphylloquinol methyltransferase: 124677522.

Reaction sequence 5:
1. GTP <=> 2,5-Diamino-6-(5-phospho-D-ribosylamino)pyrimidin-4(3H)-one. GTP + 4 H2O <=> Formate + 2,5-Diamino-6-(5-phospho-D-ribosylamino)pyrimidin-4(3H)-one + 2 Orthophosphate (R00425, EC 3.5.4.25). Catalysed by 3,4-dihydroxy 2-butanone 4-phosphate synthase / GTP cyclohydrolase II: 124666849, 124667003, 124692810, 124692825, 124707606, 124707620.
2. 2,5-Diamino-6-(5-phospho-D-ribosylamino)pyrimidin-4(3H)-one <=> 5-Amino-6-(5'-phosphoribosylamino)uracil. 2,5-Diamino-6-(5-phospho-D-ribosylamino)pyrimidin-4(3H)-one + H2O <=> 5-Amino-6-(5'-phosphoribosylamino)uracil + Ammonia (R03459, EC 3.5.4.26). Catalysed by diaminohydroxyphosphoribosylaminopyrimidine deaminase / 5-amino-6-(5-phosphoribosylamino)uracil reductase: 124682294, 124688916, 124691062, 124694455.
3. 5-Amino-6-(5'-phosphoribosylamino)uracil <=> 5-Amino-6-(5'-phospho-D-ribitylamino)uracil. 5-Amino-6-(5'-phospho-D-ribitylamino)uracil + NADP+ <=> 5-Amino-6-(5'-phosphoribosylamino)uracil + NADPH + H+ (R03458, EC 1.1.1.193). Catalysed by diaminohydroxyphosphoribosylaminopyrimidine deaminase / 5-amino-6-(5-phosphoribosylamino)uracil reductase: 124682294, 124688916, 124691062, 124694455.
4. 5-Amino-6-(5'-phospho-D-ribitylamino)uracil <=> 5-Amino-6-(1-D-ribitylamino)uracil. 5-Amino-6-(5'-phospho-D-ribitylamino)uracil + H2O <=> 5-Amino-6-(1-D-ribitylamino)uracil + Orthophosphate (R07280, EC 3.1.3.104). Catalysed by FMN hydrolase / 5-amino-6-(5-phospho-D-ribitylamino)uracil phosphatase: 124699540, 124703457; 5-amino-6-(5-phospho-D-ribitylamino)uracil phosphatase: 124651123, 124653045, 124677775, 124678427, 124678888.
5. New starting compound: D-Ribulose 5-phosphate <=> L-3,4-Dihydroxybutan-2-one 4-phosphate. D-Ribulose 5-phosphate <=> L-3,4-Dihydroxybutan-2-one 4-phosphate + Formate (R07281, EC 4.1.99.12). Catalysed by 3,4-dihydroxy 2-butanone 4-phosphate synthase / GTP cyclohydrolase II: 124666849, 124667003, 124692810, 124692825, 124707606, 124707620.
6. 5-Amino-6-(1-D-ribitylamino)uracil + L-3,4-Dihydroxybutan-2-one 4-phosphate <=> 6,7-Dimethyl-8-(D-ribityl)lumazine. 5-Amino-6-(1-D-ribitylamino)uracil + L-3,4-Dihydroxybutan-2-one 4-phosphate <=> 6,7-Dimethyl-8-(D-ribityl)lumazine + 2 H2O + Orthophosphate (R04457, EC 2.5.1.78). Catalysed by 6,7-dimethyl-8-ribityllumazine synthase: 124675885.
7. 6,7-Dimethyl-8-(D-ribityl)lumazine <=> Riboflavin. 2 6,7-Dimethyl-8-(D-ribityl)lumazine <=> Riboflavin + 5-Amino-6-(1-D-ribitylamino)uracil (R00066, EC 2.5.1.9). Catalysed by riboflavin synthase: 124655036.
8. Riboflavin <=> FMN. ATP + Riboflavin <=> ADP + FMN (R00549, EC 2.7.1.26). Catalysed by riboflavin kinase / FMN hydrolase: 124660856, 124675203, 124677198, 124705346, 124708157.
9. FMN <=> FAD. ATP + FMN <=> Diphosphate + FAD (R00161, EC 2.7.7.2). Catalysed by FAD synthetase: 124652686, 124653397.

Reaction sequence 6:
1. D-Glyceraldehyde 3-phosphate + Pyruvate <=> 1-Deoxy-D-xylulose 5-phosphate. Pyruvate + D-Glyceraldehyde 3-phosphate <=> 1-Deoxy-D-xylulose 5-phosphate + CO2 (R05636, EC 2.2.1.7). Catalysed by 1-deoxy-D-xylulose-5-phosphate synthase: 124679207, 124706537, 124707840.
2. 1-Deoxy-D-xylulose 5-phosphate <=> 2-C-Methyl-D-erythritol 4-phosphate. 2-C-Methyl-D-erythritol 4-phosphate + NADP+ <=> 1-Deoxy-D-xylulose 5-phosphate + NADPH + H+ (R05688, EC 1.1.1.267). Catalysed by 1-deoxy-D-xylulose-5-phosphate reductoisomerase: 124659059, 124659071, 124659364.
3. 2-C-Methyl-D-erythritol 4-phosphate <=> 4-(Cytidine 5'-diphospho)-2-C-methyl-D-erythritol. 2-C-Methyl-D-erythritol 4-phosphate + CTP <=> 4-(Cytidine 5'-diphospho)-2-C-methyl-D-erythritol + Diphosphate (R05633, EC 2.7.7.60). Catalysed by 2-C-methyl-D-erythritol 4-phosphate cytidylyltransferase: 124665949.
4. 4-(Cytidine 5'-diphospho)-2-C-methyl-D-erythritol <=> 2-Phospho-4-(cytidine 5'-diphospho)-2-C-methyl-D-erythritol. 4-(Cytidine 5'-diphospho)-2-C-methyl-D-erythritol + ATP <=> 2-Phospho-4-(cytidine 5'-diphospho)-2-C-methyl-D-erythritol + ADP (R05634, EC 2.7.1.148). Catalysed by 4-diphosphocytidyl-2-C-methyl-D-erythritol kinase: 124660937, 124666473.
5. 2-Phospho-4-(cytidine 5'-diphospho)-2-C-methyl-D-erythritol <=> 2-C-Methyl-D-erythritol 2,4-cyclodiphosphate. 2-Phospho-4-(cytidine 5'-diphospho)-2-C-methyl-D-erythritol <=> 2-C-Methyl-D-erythritol 2,4-cyclodiphosphate + CMP (R05637, EC 4.6.1.12). Catalysed by 2-C-methyl-D-erythritol 2,4-cyclodiphosphate synthase: 124687376, 124688055.
6. 2-C-Methyl-D-erythritol 2,4-cyclodiphosphate <=> 1-Hydroxy-2-methyl-2-butenyl 4-diphosphate. 2-C-Methyl-D-erythritol 2,4-cyclodiphosphate + 2 Reduced ferredoxin <=> 1-Hydroxy-2-methyl-2-butenyl 4-diphosphate + H2O + 2 Oxidized ferredoxin (R08689, EC 1.17.7.1). Catalysed by (E)-4-hydroxy-3-methylbut-2-enyl-diphosphate synthase: 124692685. Alternatively: 1-Hydroxy-2-methyl-2-butenyl 4-diphosphate + H2O + Oxidized flavodoxin <=> 2-C-Methyl-D-erythritol 2,4-cyclodiphosphate + Reduced flavodoxin (R10859, EC 1.17.7.3). Catalysed by (E)-4-hydroxy-3-methylbut-2-enyl-diphosphate synthase: 124692685.
7. 1-Hydroxy-2-methyl-2-butenyl 4-diphosphate <=> Isopentenyl diphosphate. 1-Hydroxy-2-methyl-2-butenyl 4-diphosphate + 2 Reduced ferredoxin + 2 H+ <=> Isopentenyl diphosphate + 2 Oxidized ferredoxin + H2O (R05884, EC 1.17.7.4). Catalysed by 4-hydroxy-3-methylbut-2-en-1-yl diphosphate reductase: 124704193, 124704198.
8. Isopentenyl diphosphate <=> Dimethylallyl diphosphate (R01123, EC 5.3.3.2). Catalysed by isopentenyl-diphosphate Delta-isomerase: 124670018, 124679373, 124705380, 124706510.

Reaction sequence 7:
1. L-Aspartate <=> 4-Phospho-L-aspartate. ATP + L-Aspartate <=> ADP + 4-Phospho-L-aspartate (R00480, EC 2.7.2.4). Catalysed by aspartate kinase: 124665550, 124680537, 124682280; bifunctional aspartokinase / homoserine dehydrogenase 1: 124651966.
2. 4-Phospho-L-aspartate <=> L-Aspartate 4-semialdehyde. L-Aspartate 4-semialdehyde + Orthophosphate + NADP+ <=> 4-Phospho-L-aspartate + NADPH + H+ (R02291, EC 1.2.1.11). Catalysed by aspartate-semialdehyde dehydrogenase: 124700617.
3. L-Aspartate 4-semialdehyde <=> (2S,4S)-4-Hydroxy-2,3,4,5-tetrahydrodipicolinate. L-Aspartate 4-semialdehyde + Pyruvate <=> (2S,4S)-4-Hydroxy-2,3,4,5-tetrahydrodipicolinate + H2O (R10147, EC 4.3.3.7). Catalysed by 4-hydroxy-tetrahydrodipicolinate synthase: 124677679, 124677834.
4. (2S,4S)-4-Hydroxy-2,3,4,5-tetrahydrodipicolinate <=> 2,3,4,5-Tetrahydrodipicolinate. 2,3,4,5-Tetrahydrodipicolinate + NAD+ + H2O <=> (2S,4S)-4-Hydroxy-2,3,4,5-tetrahydrodipicolinate + NADH + H+ (R04198, EC 1.17.1.8). Catalysed by 4-hydroxy-tetrahydrodipicolinate reductase: 124697310, 124701880, 124708389, 124708469. Alternatively: 2,3,4,5-Tetrahydrodipicolinate + NADP+ + H2O <=> (2S,4S)-4-Hydroxy-2,3,4,5-tetrahydrodipicolinate + NADPH + H+ (R04199, EC 1.17.1.8). Catalysed by 4-hydroxy-tetrahydrodipicolinate reductase: 124697310, 124701880, 124708389, 124708469.
5. 2,3,4,5-Tetrahydrodipicolinate <=> LL-2,6-Diaminoheptanedioate. LL-2,6-Diaminoheptanedioate + 2-Oxoglutarate <=> 2,3,4,5-Tetrahydrodipicolinate + L-Glutamate + H2O (R07613, EC 2.6.1.83). Catalysed by LL-diaminopimelate aminotransferase: 124696398, 124702193, 124702239.
6. LL-2,6-Diaminoheptanedioate <=> meso-2,6-Diaminoheptanedioate (R02735, EC 5.1.1.7). Catalysed by diaminopimelate epimerase: 124653240, 124653783.
7. meso-2,6-Diaminoheptanedioate <=> L-Lysine. meso-2,6-Diaminoheptanedioate <=> L-Lysine + CO2 (R00451, EC 4.1.1.20). Catalysed by diaminopimelate decarboxylase: 124654606, 124654678.

Reaction sequence 8:
1. Phosphoenolpyruvate + D-Erythrose 4-phosphate <=> 2-Dehydro-3-deoxy-D-arabino-heptonate 7-phosphate. Phosphoenolpyruvate + D-Erythrose 4-phosphate + H2O <=> 2-Dehydro-3-deoxy-D-arabino-heptonate 7-phosphate + Orthophosphate (R01826, EC 2.5.1.54). Catalysed by 3-deoxy-7-phosphoheptulonate synthase: 124670345, 124670428, 124681979, 124685169, 124702618, 124704245.
2. 2-Dehydro-3-deoxy-D-arabino-heptonate 7-phosphate <=> 3-Dehydroquinate. 2-Dehydro-3-deoxy-D-arabino-heptonate 7-phosphate <=> 3-Dehydroquinate + Orthophosphate (R03083, EC 4.2.3.4). Catalysed by 3-dehydroquinate synthase: 124653091, 124654618.
3. 3-Dehydroquinate <=> 3-Dehydroshikimate. 3-Dehydroquinate <=> 3-Dehydroshikimate + H2O (R03084, EC 4.2.1.10). Catalysed by 3-dehydroquinate dehydratase / shikimate dehydrogenase: 124652068, 124661053.
4. 3-Dehydroshikimate <=> Shikimate. Shikimate + NADP+ <=> 3-Dehydroshikimate + NADPH + H+ (R02413, EC 1.1.1.25). Catalysed by 3-dehydroquinate dehydratase / shikimate dehydrogenase: 124652068, 124661053.
5. Shikimate <=> Shikimate 3-phosphate. ATP + Shikimate <=> ADP + Shikimate 3-phosphate (R02412, EC 2.7.1.71). Catalysed by shikimate kinase: 124665446, 124670004, 124673786, 124674004.
6. Shikimate 3-phosphate <=> 5-O-(1-Carboxyvinyl)-3-phosphoshikimate. Phosphoenolpyruvate + Shikimate 3-phosphate <=> Orthophosphate + 5-O-(1-Carboxyvinyl)-3-phosphoshikimate (R03460, EC 2.5.1.19). Catalysed by 3-phosphoshikimate 1-carboxyvinyltransferase: 124684991, 124685020.
7. 5-O-(1-Carboxyvinyl)-3-phosphoshikimate <=> Chorismate. 5-O-(1-Carboxyvinyl)-3-phosphoshikimate <=> Chorismate + Orthophosphate (R01714, EC 4.2.3.5). Catalysed by chorismate synthase: 124701974.

Reaction sequence 9 (genes listed for only part of it):
1. 5-Phospho-alpha-D-ribose 1-diphosphate <=> 1-(5-Phospho-D-ribosyl)-ATP. Reaction R01071. No gene is listed for this step.
2. 1-(5-Phospho-D-ribosyl)-ATP <=> Phosphoribosyl-AMP. Reaction R04035. No gene is listed for this step.
3. Phosphoribosyl-AMP <=> 5-(5-Phospho-D-ribosylaminoformimino)-1-(5-phosphoribosyl)-imidazole-4-carboxamide. Reaction R04037. No gene is listed for this step.
4. 5-(5-Phospho-D-ribosylaminoformimino)-1-(5-phosphoribosyl)-imidazole-4-carboxamide <=> N-(5'-Phospho-D-1'-ribulosylformimino)-5-amino-1-(5''-phospho-D-ribosyl)-4-imidazolecarboxamide (R04640, EC 5.3.1.16). Catalysed by phosphoribosylformimino-5-aminoimidazole carboxamide ribotide isomerase: 124706583.
5. N-(5'-Phospho-D-1'-ribulosylformimino)-5-amino-1-(5''-phospho-D-ribosyl)-4-imidazolecarboxamide <=> D-erythro-1-(Imidazol-4-yl)glycerol 3-phosphate. N-(5'-Phospho-D-1'-ribulosylformimino)-5-amino-1-(5''-phospho-D-ribosyl)-4-imidazolecarboxamide + L-Glutamine <=> D-erythro-1-(Imidazol-4-yl)glycerol 3-phosphate + 1-(5'-Phosphoribosyl)-5-amino-4-imidazolecarboxamide + L-Glutamate (R04558, EC 4.3.2.10). Catalysed by imidazole glycerol-phosphate synthase: 124695222, 124701950.
6. D-erythro-1-(Imidazol-4-yl)glycerol 3-phosphate <=> 3-(Imidazol-4-yl)-2-oxopropyl phosphate. D-erythro-1-(Imidazol-4-yl)glycerol 3-phosphate <=> 3-(Imidazol-4-yl)-2-oxopropyl phosphate + H2O (R03457, EC 4.2.1.19). Catalysed by imidazoleglycerol-phosphate dehydratase: 124701986.
7. 3-(Imidazol-4-yl)-2-oxopropyl phosphate <=> L-Histidinol phosphate. L-Histidinol phosphate + 2-Oxoglutarate <=> 3-(Imidazol-4-yl)-2-oxopropyl phosphate + L-Glutamate (R03243, EC 2.6.1.9). Catalysed by histidinol-phosphate aminotransferase: 124692969.
8. L-Histidinol phosphate <=> L-Histidinol. L-Histidinol phosphate + H2O <=> L-Histidinol + Orthophosphate (R03013, EC 3.1.3.15). Catalysed by inositol-phosphate phosphatase / L-galactose 1-phosphate phosphatase / histidinol-phosphatase: 124665501.
9. L-Histidinol <=> L-Histidinal. L-Histidinol + NAD+ <=> L-Histidinal + NADH + H+ (R03012, EC 1.1.1.23). Catalysed by histidinol dehydrogenase: 124674855.
10. L-Histidinal <=> L-Histidine. L-Histidinal + H2O + NAD+ <=> L-Histidine + NADH + H+ (R01163, EC 1.1.1.23). Catalysed by histidinol dehydrogenase: 124674855.

Reaction sequence 10:
1. Acetyl-CoA <=> Acetoacetyl-CoA. 2 Acetyl-CoA <=> CoA + Acetoacetyl-CoA (R00238, EC 2.3.1.16, 2.3.1.9). Catalysed by acetyl-CoA C-acetyltransferase: 124652828, 124661093, 124661114, 124674268, 124674765; acetyl-CoA acyltransferase 1: 124650647, 124691063, 124693535.
2. Acetoacetyl-CoA + Acetyl-CoA <=> (S)-3-Hydroxy-3-methylglutaryl-CoA. (S)-3-Hydroxy-3-methylglutaryl-CoA + CoA <=> Acetyl-CoA + H2O + Acetoacetyl-CoA (R01978, EC 2.3.3.10). Catalysed by hydroxymethylglutaryl-CoA synthase: 124685295, 124697794, 124701103, 124701252.
3. (S)-3-Hydroxy-3-methylglutaryl-CoA <=> (R)-Mevalonate. (R)-Mevalonate + CoA + 2 NADP+ <=> (S)-3-Hydroxy-3-methylglutaryl-CoA + 2 NADPH + 2 H+ (R02082, EC 1.1.1.34). Catalysed by hydroxymethylglutaryl-CoA reductase (NADPH): 124649117, 124654551, 124681478, 124688160.
4. (R)-Mevalonate <=> (R)-5-Phosphomevalonate. ATP + (R)-Mevalonate <=> ADP + (R)-5-Phosphomevalonate (R02245, EC 2.7.1.36). Catalysed by mevalonate kinase: 124663608.
5. (R)-5-Phosphomevalonate <=> (R)-5-Diphosphomevalonate. ATP + (R)-5-Phosphomevalonate <=> ADP + (R)-5-Diphosphomevalonate (R03245, EC 2.7.4.2). Catalysed by phosphomevalonate kinase: 124655995, 124701970.
6. (R)-5-Diphosphomevalonate <=> Isopentenyl diphosphate. ATP + (R)-5-Diphosphomevalonate <=> ADP + Orthophosphate + Isopentenyl diphosphate + CO2 (R01121, EC 4.1.1.33). Catalysed by diphosphomevalonate decarboxylase: 124661547.
7. Isopentenyl diphosphate <=> Dimethylallyl diphosphate. Reaction R01123 (124670018, 124679373, 124705380, 124706510), as in step 8 of reaction sequence 6.

Reaction sequence 11 (genes listed for only part of it):
1. Pyruvate <=> (S)-2-Acetolactate. (S)-2-Acetolactate + CO2 <=> 2 Pyruvate (R00226, EC 2.2.1.6). Catalysed by acetolactate synthase I/II/III large subunit: 124659608, 124660586; acetolactate synthase I/III small subunit: 124692632, 124699776.
2. (S)-2-Acetolactate <=> 3-Hydroxy-3-methyl-2-oxobutanoic acid. Reaction R05071. No gene is listed for this step.
3. 3-Hydroxy-3-methyl-2-oxobutanoic acid <=> (R)-2,3-Dihydroxy-3-methylbutanoate. Reaction R04440. No gene is listed for this step.
4. (R)-2,3-Dihydroxy-3-methylbutanoate <=> 3-Methyl-2-oxobutanoic acid. (R)-2,3-Dihydroxy-3-methylbutanoate <=> 3-Methyl-2-oxobutanoic acid + H2O (R04441, EC 4.2.1.9). Catalysed by dihydroxy-acid dehydratase: 124681057.
5. 3-Methyl-2-oxobutanoic acid <=> L-Valine. L-Valine + 2-Oxoglutarate <=> 3-Methyl-2-oxobutanoic acid + L-Glutamate (R01214, EC 2.6.1.42). Catalysed by branched-chain amino acid aminotransferase: 124651985, 124654512, 124675805, 124676262, 124694291, 124694563, 124697030, 124706180.
6. New starting compound: 2-Oxobutanoate <=> (S)-2-Aceto-2-hydroxybutanoate. Pyruvate + 2-Oxobutanoate <=> (S)-2-Aceto-2-hydroxybutanoate + CO2 (R08648, EC 2.2.1.6). Catalysed by acetolactate synthase I/II/III large subunit: 124659608, 124660586; acetolactate synthase I/III small subunit: 124692632, 124699776.
7. (S)-2-Aceto-2-hydroxybutanoate <=> (R)-3-Hydroxy-3-methyl-2-oxopentanoate. Reaction R05069. No gene is listed for this step.
8. (R)-3-Hydroxy-3-methyl-2-oxopentanoate <=> (R)-2,3-Dihydroxy-3-methylpentanoate. Reaction R05068. No gene is listed for this step.
9. (R)-2,3-Dihydroxy-3-methylpentanoate <=> (S)-3-Methyl-2-oxopentanoic acid. (R)-2,3-Dihydroxy-3-methylpentanoate <=> (S)-3-Methyl-2-oxopentanoic acid + H2O (R05070, EC 4.2.1.9). Catalysed by dihydroxy-acid dehydratase: 124681057.
10. (S)-3-Methyl-2-oxopentanoic acid <=> L-Isoleucine. L-Isoleucine + 2-Oxoglutarate <=> (S)-3-Methyl-2-oxopentanoic acid + L-Glutamate (R02199, EC 2.6.1.42). Catalysed by branched-chain amino acid aminotransferase: 124651985, 124654512, 124675805, 124676262, 124694291, 124694563, 124697030, 124706180.

Reaction sequence 12:
1. Chorismate <=> Anthranilate. Chorismate + Ammonia <=> Anthranilate + Pyruvate + H2O (R00985, EC 4.1.3.27). Catalysed by anthranilate synthase component I: 124681571, 124705450; anthranilate synthase component II: 124673702. Alternatively: Chorismate + L-Glutamine <=> Anthranilate + Pyruvate + L-Glutamate (R00986, EC 4.1.3.27). Catalysed by anthranilate synthase component I: 124681571, 124705450; anthranilate synthase component II: 124673702.
2. Anthranilate <=> N-(5-Phospho-D-ribosyl)anthranilate. N-(5-Phospho-D-ribosyl)anthranilate + Diphosphate <=> Anthranilate + 5-Phospho-alpha-D-ribose 1-diphosphate (R01073, EC 2.4.2.18). Catalysed by anthranilate phosphoribosyltransferase: 124695088, 124701084.
3. N-(5-Phospho-D-ribosyl)anthranilate <=> 1-(2-Carboxyphenylamino)-1-deoxy-D-ribulose 5-phosphate (R03509, EC 5.3.1.24). Catalysed by phosphoribosylanthranilate isomerase: 124683334, 124683501, 124687019, 124687029.
4. 1-(2-Carboxyphenylamino)-1-deoxy-D-ribulose 5-phosphate <=> Indoleglycerol phosphate. 1-(2-Carboxyphenylamino)-1-deoxy-D-ribulose 5-phosphate <=> Indoleglycerol phosphate + CO2 + H2O (R03508, EC 4.1.1.48). Catalysed by indole-3-glycerol phosphate synthase: 124650990, 124653014, 124662758, 124664727, 124675121, 124676732, 124699007, 124699076, 124699208.
5. Indoleglycerol phosphate <=> L-Tryptophan. L-Serine + Indoleglycerol phosphate <=> L-Tryptophan + D-Glyceraldehyde 3-phosphate + H2O (R02722, EC 4.2.1.20). Catalysed by tryptophan synthase alpha chain: 124676734, 124700270, 124704551; tryptophan synthase beta chain: 124690004; tryptophan synthase beta chain: 124683966, 124696334.

Reaction sequence 13:
1. Acetyl-CoA + Oxaloacetate <=> Citrate. Citrate + CoA <=> Acetyl-CoA + H2O + Oxaloacetate (R00351, EC 2.3.3.1). Catalysed by citrate synthase: 124691920, 124692000, 124692098, 124692101.
2. Citrate <=> cis-Aconitate. Citrate <=> cis-Aconitate + H2O (R01325, EC 4.2.1.3). Catalysed by aconitate hydratase: 124676529, 124688961, 124701365, 124701392.
3. cis-Aconitate <=> Isocitrate. Isocitrate <=> cis-Aconitate + H2O (R01900, EC 4.2.1.3). Catalysed by aconitate hydratase: 124676529, 124688961, 124701365, 124701392.
4. Isocitrate <=> Glyoxylate. Isocitrate <=> Succinate + Glyoxylate (R00479, EC 4.1.3.1). Catalysed by isocitrate/methylisocitrate lyase: 124669303.
5. Acetyl-CoA + Glyoxylate <=> (S)-Malate. (S)-Malate + CoA <=> Acetyl-CoA + H2O + Glyoxylate (R00472, EC 2.3.3.9). Catalysed by malate synthase: 124674204, 124675059.
6. (S)-Malate <=> Oxaloacetate. (S)-Malate + NAD+ <=> Oxaloacetate + NADH + H+ (R00342, EC 1.1.1.37). Catalysed by malate dehydrogenase: 124674218, 124676183, 124705569; malate dehydrogenase: 124652233, 124652279, 124660575, 124682611, 124682638, 124704425, 124706054, 124707041.

Reaction sequence 14:
1. 3-Methyl-2-oxobutanoic acid + Acetyl-CoA <=> alpha-Isopropylmalate. alpha-Isopropylmalate + CoA <=> Acetyl-CoA + 3-Methyl-2-oxobutanoic acid + H2O (R01213, EC 2.3.3.13). Catalysed by 2-isopropylmalate synthase: 124652839, 124653874, 124657617.
2. alpha-Isopropylmalate <=> (2R,3S)-3-Isopropylmalate. alpha-Isopropylmalate <=> 2-Isopropylmaleate + H2O (R03968, EC 4.2.1.33). Catalysed by 3-isopropylmalate/(R)-2-methylmalate dehydratase large subunit: 124691396; 3-isopropylmalate/(R)-2-methylmalate dehydratase small subunit: 124688000, 124690228. Then: (2R,3S)-3-Isopropylmalate <=> 2-Isopropylmaleate + H2O (R04001, EC 4.2.1.33). Catalysed by 3-isopropylmalate/(R)-2-methylmalate dehydratase large subunit: 124691396; 3-isopropylmalate/(R)-2-methylmalate dehydratase small subunit: 124688000, 124690228.
3. (2R,3S)-3-Isopropylmalate => 4-Methyl-2-oxopentanoate. (2R,3S)-3-Isopropylmalate + NAD+ <=> (2S)-2-Isopropyl-3-oxosuccinate + NADH + H+ (R04426, EC 1.1.1.85). Catalysed by 3-isopropylmalate dehydrogenase: 124665856. Then: 4-Methyl-2-oxopentanoate + CO2 <=> (2S)-2-Isopropyl-3-oxosuccinate (R01652). Non-enzymatic.

Reaction sequence 15:
1. Lycopene <=> delta-Carotene (R06963, EC 5.5.1.18). Catalysed by lycopene epsilon-cyclase: 124659009.
2. delta-Carotene <=> alpha-Carotene (R06962, EC 5.5.1.19). Catalysed by lycopene beta-cyclase: 124691859, 124691905.

This pathway is Biosynthesis of secondary metabolites - Lolium rigidum (rigid ryegrass).
KEGG pathway lrd01110
Class: Pathway map
